Glycine, serine and threonine metabolism in Clostridium tertium (metagenomic species pangenome msp_1046)
Subsystem of Gut microbiome atlas model msp_1046, a genome-scale metabolic model of Clostridium tertium (metagenomic species pangenome msp_1046). It holds 23 reactions.
The model file names no subsystems; reactions are grouped by the subsystem or pathway that their identifiers have in BiGG, VMH, KEGG or MetaCyc, so a group may be only a fragment of its pathway.

1. ATP:L-aspartate 4-phosphotransferase, EC 2.7.2.4
   ATP + L-Aspartate + H+ <=> ADP + 4-Phospho-L-aspartate  (cytosol)

2. L-Aspartate-4-semialdehyde:NADP+ oxidoreductase (phosphorylating), EC 1.2.1.11
   NADP + Phosphate + L-Aspartate4-semialdehyde <=> NADPH + 4-Phospho-L-aspartate  (cytosol)

3. Sarcosine:oxygen oxidoreductase (demethylating), EC 1.5.3.1
   H2O + O2 + Sarcosine => H2O2 + Glycine + Formaldehyde  (cytosol)

4. Glycine:2-oxoglutarate aminotransferase, EC 2.6.1.4
   2-Oxoglutarate + Glycine <=> L-Glutamate + Glyoxalate  (cytosol)

5. 3-Phosphoserine:2-oxoglutarate aminotransferase, EC 2.6.1.52
   2-Oxoglutarate + phosphoserine <=> L-Glutamate + 3-Phosphonooxypyruvate  (cytosol)

6. L-2,4-diaminobutyrate:2-oxoglutarate 4-aminotransferase, EC 2.6.1.76
   L-Glutamate + L-Aspartate4-semialdehyde <=> 2-Oxoglutarate + L-2,4-Diaminobutyrate  (cytosol)

7. 3-Phospho-D-glycerate:NAD+ 2-oxidoreductase, EC 1.1.1.95
   NADH + H+ + 3-Phosphonooxypyruvate => NAD + 3-Phosphoglycerate  (cytosol)

8. L-Serine:glyoxylate aminotransferase, EC 2.6.1.45
   Glyoxalate + L-Serine <=> Glycine + Hydroxypyruvate  (cytosol)

9. L-Threonine acetaldehyde-lyase, EC 4.1.2.5
   Glycine + Acetaldehyde => L-Threonine  (cytosol)

10. L-threonine ammonia-lyase, EC 4.3.1.19
   L-Threonine => NH3 + 2-Oxobutyrate  (cytosol)

11. L-Cystathionine Lysteine-lyase (deaminating), EC 4.4.1.1
   H2O + Cystathionine <=> NH3 + L-Cysteine + 2-Oxobutyrate  (cytosol)

12. 5,10-Methylenetetrahydrofolate:glycine hydroxymethyltransferase, EC 2.1.2.1
   H2O + Glycine + 5-10-Methylenetetrahydrofolate <=> L-Serine + Tetrahydrofolate  (cytosol)

13. L-serine ammonia-lyase, EC 4.2.1.13, 4.3.1.15, 4.3.1.17, 4.3.1.19
   L-Serine => NH3 + Pyruvate  (cytosol)

14. L-Serine:pyruvate aminotransferase, EC 2.6.1.51
   Pyruvate + L-Serine <=> L-Alanine + Hydroxypyruvate  (cytosol)

15. L-Serine hydro-lyase (adding indoleglycerol-phosphate), EC 4.2.1.20
   L-Serine + Indoleglycerol phosphate => H2O + L-Tryptophan + Glyceraldehyde3-phosphate  (cytosol)

16. CDPdiacylglycerol:L-serine 3-O-phosphatidyltransferase, EC 2.7.8.8
   L-Serine + CDP-diacylglycerol => CMP + H+ + ps_BS  (cytosol)

17. S-aminomethyldihydrolipoylprotein:(6S)-tetrahydrofolate, EC 2.1.2.10
   Tetrahydrofolate + S-Aminomethyldihydrolipoylprotein <=> NH3 + 5-10-Methylenetetrahydrofolate + Dihydrolipolprotein  (cytosol)

18. dihydrolipoylprotein:NAD+ oxidoreductase, EC 1.8.1.4
   NAD + Dihydrolipolprotein <=> NADH + H+ + Lipoylprotein  (cytosol)

19. glycine:lipoylprotein oxidoreductase (decarboxylating and, EC 1.4.4.2
   Glycine + H+ + Lipoylprotein => CO2 + S-Aminomethyldihydrolipoylprotein  (cytosol)

20. ATP:L-homoserine O-phosphotransferase, EC 2.7.1.39
   ATP + L-Homoserine => ADP + O-Phospho-L-homoserine  (cytosol)

21. O-Phospho-L-homoserine phospho-lyase (adding water), EC 4.2.3.1, 4.2.99.2
   H2O + O-Phospho-L-homoserine => Phosphate + H+ + L-Threonine  (cytosol)

22. Aminoacetone:oxygen oxidoreductase(deaminating)(flavin-containing), EC 1.4.3.4, 1.4.3.6, 1.4.3.21
   H2O + O2 + Aminoacetone => NH3 + H2O2 + 2-Oxopropanal  (cytosol)

23. L-Allothreonine acetaldehyde-lyase, EC 4.1.2.5
   L-Allothreonine => Glycine + Acetaldehyde  (cytosol)